The Consensus Genome-Scale Metabolic Model of Yeast (SysBioChalmers/overflow): Biotin metabolism
Organism: Saccharomyces cerevisiae S288C
8 reactions and 4 genes.

reaction | equation | compartment | EC | gene rule | PMID
8-amino-7-oxononanoate synthase | 1.1329 prot_standard + H+ + L-alanine + pimeloyl-CoA → 8-amino-7-oxononanoate + CO2 + CoA | cytoplasm | - | - | 16269718
adenosylmethionine-8-amino-7-oxononanoate transaminase | 14.9192 prot_P50277 + 8-amino-7-oxononanoate + S-adenosyl-L-methionine → 7,8-diaminononanoate + S-adenosyl-4-methylthio-2-oxobutanoate | cytoplasm | 2.6.1.62 | BIO3 [YNR058W] | -
adenosylmethionine-8-amino-7-oxononanoate transaminase (reversible) | 14.9192 prot_P50277 + 7,8-diaminononanoate + S-adenosyl-4-methylthio-2-oxobutanoate → 8-amino-7-oxononanoate + S-adenosyl-L-methionine | cytoplasm | 2.6.1.62 | BIO3 [YNR058W] | -
dethiobiotin synthase | 0.188954 prot_P53630 + 7,8-diaminononanoate + ATP + CO2 → ADP + dethiobiotin + 3 H+ + phosphate | cytoplasm | 6.3.3.3 | BIO4 [YNR057C] | -
biotin synthase | 0.83701 prot_P32451 + dethiobiotin + polysulphur → biotin + 2 H+ | cytoplasm | 2.8.1.6 | BIO2 [YGR286C] | -
biotin synthase (reversible) | 0.83701 prot_P32451 + biotin + 2 H+ → dethiobiotin + polysulphur | cytoplasm | 2.8.1.6 | BIO2 [YGR286C] | -
dethiobiotin synthase (reversible) | 0.148849 prot_P53630 + ADP + dethiobiotin + 3 H+ + phosphate → 7,8-diaminononanoate + ATP + CO2 | cytoplasm | 6.3.3.3 | BIO4 [YNR057C] | -
biotin-[acetyl-CoA-carboxylase] ligase | 4.71377e-05 prot_P48445 + ATP + biotin + H+ → biotinyl-5'-AMP + diphosphate | cytoplasm | 6.3.4.-, 6.3.4.10, 6.3.4.11, 6.3.4.15, 6.3.4.9 | BPL1 [YDL141W] | 9688262